Vitamin A metabolism in Escherichia coli O104 H4 str Ec11 4984
Subsystem of AGORA2 Escherichia coli O104 H4 str Ec11 4984, a genome-scale metabolic model of Escherichia coli O104 H4 str Ec11 4984, version 2.01. It holds 6 reactions and 15 genes.

- NAD+ + All-trans-Retinol ⇌ H+ + NADH + All-trans-Retinal in the cytosol. Retinol Dehydrogenase (All-Trans) (EC 1.1.1.1, 1.1.1.105), encoded by BAE68_RS27980 or BAE68_RS17595 or BAE68_RS13500 or BAE68_RS15335 or WP_001386983.1 or WP_000061766.1 or BAE68_RS20155 or BAE68_RS01030 or BAE68_RS25805 or WP_000737352.1.
- H2O + NAD+ + All-trans-Retinal → 2 H+ + NADH + all-trans-retinoate in the cytosol. Retinal Dehydrogenase (EC 1.2.1.36), encoded by WP_000138619.1 or BAE68_RS00585.
- All-trans-Retinol ⇌ 11-cis-retinol in the cytosol. Retinol Isomerase (11-Cis) (EC 5.2.1.7), encoded by WP_001216325.1.
- Palmitoyl-CoA (n-C16:0CoA) + 11-cis-retinol ⇌ 11-Cis-Retinyl-Palmitate + CoA in the cytosol. Long-Chain-Alcohol O-Fatty-Acyltransferase (EC 2.3.1.75, 2.3.1.76, 2.3.1.135), encoded by BAE68_RS06215 or WP_000086722.1.
- Acyl coenzyme A + All-trans-Retinol ⇌ Retinyl Ester + CoA + H+ in the cytosol. Acyl-CoA:retinol O-acyltransferase, encoded by WP_000086722.1 or BAE68_RS06215.
- 9-cis-Retinal + H2O + NAD+ ⇌ 9-cis-retinoate + 2 H+ + NADH in the cytosol. retinal:NAD+ oxidoreductase, encoded by BAE68_RS00585 or WP_000138619.1.

Genes: BAE68_RS06215, WP_000086722.1, WP_000138619.1, BAE68_RS00585, BAE68_RS27980, BAE68_RS17595, BAE68_RS13500, BAE68_RS15335, WP_001386983.1, WP_000061766.1, BAE68_RS20155, BAE68_RS01030, BAE68_RS25805, WP_000737352.1, WP_001216325.1